Sutterella_wadsworthensis_2_1_59BFAA_SEED_model (LuisSoares/MMinte): Drug metabolism - cytochrome P450
Organism: Sutterella wadsworthensis
3 reactions and 1 gene.
The model file names no subsystems; reactions are grouped by the subsystem or pathway that their identifiers have in BiGG, VMH, KEGG or MetaCyc, so a group may be only a fragment of its pathway.

1. 4-hydroxy-5-phenyltetrahydro-1,3-oxazin-2-one:NAD+ oxidoreductase, EC 1.1.1.1
   NAD + 4-Hydroxy-5-phenyltetrahydro-1,3-oxazin-2-one ⇌ NADH + H+ + 5-Phenyl-1,3-oxazinane-2,4-dione  (cytosol_0)
   Genes: fig|742823.3.peg.953

2. alcophosphamide:NAD+ oxidoreductase, EC 1.1.1.1
   NADH + H+ + Aldophosphamide ⇌ NAD + Alcophosphamide  (cytosol_0)
   Genes: fig|742823.3.peg.953

3. 2-phenyl-1,3-propanediol monocarbamate:NAD+ oxidoreductase, EC 1.1.1.1
   NAD + 2-Phenyl-1,3-propanediol monocarbamate ⇌ NADH + H+ + 3-Carbamoyl-2-phenylpropionaldehyde  (cytosol_0)
   Genes: fig|742823.3.peg.953